# Metabolic pathways - Penicillium oxalicum (part 1 of 9)
KEGG pathway pou01100
Organism: Penicillium oxalicum (Eukaryotes > Fungi > Ascomycetes > Eurotiomycetes)
The steps and any description are KEGG's general ones. This genome's genes are matched to them by orthology.
Only part of this genome's gene assignments is listed here.
Class: Pathway map

## Fatty acid biosynthesis, elongation (module M00083, complete in this genome)
1) Acetyl-[acyl-carrier protein] + Malonyl-[acyl-carrier protein] <=> Acetoacetyl-[acp]. Acetyl-[acyl-carrier protein] + Malonyl-[acyl-carrier protein] <=> Acetoacetyl-[acp] + CO2 + Acyl-carrier protein (R04355, EC 2.3.1.179, 2.3.1.86). Catalysed by fatty acid synthase subunit alpha, fungi type: POX_c04750, POX_e06168, POX_g09188; 3-oxoacyl-[acyl-carrier-protein] synthase II: POX_c04702.
2) Acetoacetyl-[acp] <=> (3R)-3-Hydroxybutanoyl-[acyl-carrier protein]. (3R)-3-Hydroxybutanoyl-[acyl-carrier protein] + NADP+ <=> Acetoacetyl-[acp] + NADPH + H+ (R04533, EC 1.1.1.100, 2.3.1.86). Catalysed by 3-oxoacyl-[acyl-carrier protein] reductase: POX_b03195, POX_b03429, POX_c03764; fatty acid synthase subunit alpha, fungi type: POX_c04750, POX_e06168, POX_g09188.
3) (3R)-3-Hydroxybutanoyl-[acyl-carrier protein] <=> But-2-enoyl-[acyl-carrier protein]. (3R)-3-Hydroxybutanoyl-[acyl-carrier protein] <=> But-2-enoyl-[acyl-carrier protein] + H2O (R04428, EC 2.3.1.86). Catalysed by fatty acid synthase subunit beta, fungi type: POX_c04753, POX_e06170, POX_g09186.
4) But-2-enoyl-[acyl-carrier protein] <=> Butyryl-[acp]. Butyryl-[acp] + NADP+ <=> But-2-enoyl-[acyl-carrier protein] + NADPH + H+ (R04430, EC 2.3.1.86, 1.3.1.-). Catalysed by fatty acid synthase subunit beta, fungi type: POX_c04753, POX_e06170, POX_g09186; mitochondrial enoyl-[acyl-carrier protein] reductase / trans-2-enoyl-CoA reductase: POX_g09195.
5) Butyryl-[acp] + Malonyl-[acyl-carrier protein] <=> 3-Oxohexanoyl-[acp]. Butyryl-[acp] + Malonyl-[acyl-carrier protein] <=> 3-Oxohexanoyl-[acp] + CO2 + Acyl-carrier protein (R04952, EC 2.3.1.179, 2.3.1.86). Catalysed by fatty acid synthase subunit alpha, fungi type: POX_c04750, POX_e06168, POX_g09188; 3-oxoacyl-[acyl-carrier-protein] synthase II: POX_c04702.
6) 3-Oxohexanoyl-[acp] <=> (3R)-3-Hydroxyhexanoyl-[acyl-carrier protein]. (3R)-3-Hydroxyhexanoyl-[acyl-carrier protein] + NADP+ <=> 3-Oxohexanoyl-[acp] + NADPH + H+ (R04953, EC 1.1.1.100, 2.3.1.86). Catalysed by 3-oxoacyl-[acyl-carrier protein] reductase: POX_b03195, POX_b03429, POX_c03764; fatty acid synthase subunit alpha, fungi type: POX_c04750, POX_e06168, POX_g09188.
7) (3R)-3-Hydroxyhexanoyl-[acyl-carrier protein] <=> trans-Hex-2-enoyl-[acp]. (3R)-3-Hydroxyhexanoyl-[acyl-carrier protein] <=> trans-Hex-2-enoyl-[acp] + H2O (R04954, EC 2.3.1.86). Catalysed by fatty acid synthase subunit beta, fungi type: POX_c04753, POX_e06170, POX_g09186.
8) trans-Hex-2-enoyl-[acp] <=> Hexanoyl-[acp]. Hexanoyl-[acp] + NADP+ <=> trans-Hex-2-enoyl-[acp] + NADPH + H+ (R04956, EC 2.3.1.86, 1.3.1.-). Catalysed by fatty acid synthase subunit beta, fungi type: POX_c04753, POX_e06170, POX_g09186; mitochondrial enoyl-[acyl-carrier protein] reductase / trans-2-enoyl-CoA reductase: POX_g09195.
9) Hexanoyl-[acp] + Malonyl-[acyl-carrier protein] <=> 3-Oxooctanoyl-[acp]. Hexanoyl-[acp] + Malonyl-[acyl-carrier protein] <=> 3-Oxooctanoyl-[acp] + CO2 + Acyl-carrier protein (R04957, EC 2.3.1.179, 2.3.1.86). Catalysed by fatty acid synthase subunit alpha, fungi type: POX_c04750, POX_e06168, POX_g09188; 3-oxoacyl-[acyl-carrier-protein] synthase II: POX_c04702.
10) 3-Oxooctanoyl-[acp] <=> (3R)-3-Hydroxyoctanoyl-[acyl-carrier protein]. (3R)-3-Hydroxyoctanoyl-[acyl-carrier protein] + NADP+ <=> 3-Oxooctanoyl-[acp] + NADPH + H+ (R04536, EC 1.1.1.100, 2.3.1.86). Catalysed by 3-oxoacyl-[acyl-carrier protein] reductase: POX_b03195, POX_b03429, POX_c03764; fatty acid synthase subunit alpha, fungi type: POX_c04750, POX_e06168, POX_g09188.
11) (3R)-3-Hydroxyoctanoyl-[acyl-carrier protein] <=> trans-Oct-2-enoyl-[acp]. (3R)-3-Hydroxyoctanoyl-[acyl-carrier protein] <=> trans-Oct-2-enoyl-[acp] + H2O (R04537, EC 2.3.1.86). Catalysed by fatty acid synthase subunit beta, fungi type: POX_c04753, POX_e06170, POX_g09186.
12) trans-Oct-2-enoyl-[acp] <=> Octanoyl-[acp]. Octanoyl-[acp] + NADP+ <=> trans-Oct-2-enoyl-[acp] + NADPH + H+ (R04959, EC 2.3.1.86, 1.3.1.-). Catalysed by fatty acid synthase subunit beta, fungi type: POX_c04753, POX_e06170, POX_g09186; mitochondrial enoyl-[acyl-carrier protein] reductase / trans-2-enoyl-CoA reductase: POX_g09195.
13) Octanoyl-[acp] + Malonyl-[acyl-carrier protein] <=> 3-Oxodecanoyl-[acp]. Octanoyl-[acp] + Malonyl-[acyl-carrier protein] <=> 3-Oxodecanoyl-[acp] + CO2 + Acyl-carrier protein (R04960, EC 2.3.1.179, 2.3.1.86). Catalysed by fatty acid synthase subunit alpha, fungi type: POX_c04750, POX_e06168, POX_g09188; 3-oxoacyl-[acyl-carrier-protein] synthase II: POX_c04702.
14) 3-Oxodecanoyl-[acp] <=> (3R)-3-Hydroxydecanoyl-[acyl-carrier protein]. (3R)-3-Hydroxydecanoyl-[acyl-carrier protein] + NADP+ <=> 3-Oxodecanoyl-[acp] + NADPH (R04534, EC 1.1.1.100, 2.3.1.86). Catalysed by 3-oxoacyl-[acyl-carrier protein] reductase: POX_b03195, POX_b03429, POX_c03764; fatty acid synthase subunit alpha, fungi type: POX_c04750, POX_e06168, POX_g09188.
15) (3R)-3-Hydroxydecanoyl-[acyl-carrier protein] <=> trans-Dec-2-enoyl-[acp]. (3R)-3-Hydroxydecanoyl-[acyl-carrier protein] <=> trans-Dec-2-enoyl-[acp] + H2O (R04535, EC 2.3.1.86). Catalysed by fatty acid synthase subunit beta, fungi type: POX_c04753, POX_e06170, POX_g09186.
16) trans-Dec-2-enoyl-[acp] <=> Decanoyl-[acp]. Decanoyl-[acp] + NADP+ <=> trans-Dec-2-enoyl-[acp] + NADPH + H+ (R04962, EC 2.3.1.86, 1.3.1.-). Catalysed by fatty acid synthase subunit beta, fungi type: POX_c04753, POX_e06170, POX_g09186; mitochondrial enoyl-[acyl-carrier protein] reductase / trans-2-enoyl-CoA reductase: POX_g09195.
17) Decanoyl-[acp] + Malonyl-[acyl-carrier protein] <=> 3-Oxododecanoyl-[acp]. Decanoyl-[acp] + Malonyl-[acyl-carrier protein] <=> 3-Oxododecanoyl-[acp] + CO2 + Acyl-carrier protein (R04963, EC 2.3.1.179, 2.3.1.86). Catalysed by fatty acid synthase subunit alpha, fungi type: POX_c04750, POX_e06168, POX_g09188; 3-oxoacyl-[acyl-carrier-protein] synthase II: POX_c04702.
18) 3-Oxododecanoyl-[acp] <=> (3R)-3-Hydroxydodecanoyl-[acyl-carrier protein]. (3R)-3-Hydroxydodecanoyl-[acyl-carrier protein] + NADP+ <=> 3-Oxododecanoyl-[acp] + NADPH + H+ (R04964, EC 1.1.1.100, 2.3.1.86). Catalysed by 3-oxoacyl-[acyl-carrier protein] reductase: POX_b03195, POX_b03429, POX_c03764; fatty acid synthase subunit alpha, fungi type: POX_c04750, POX_e06168, POX_g09188.
19) (3R)-3-Hydroxydodecanoyl-[acyl-carrier protein] <=> trans-Dodec-2-enoyl-[acp]. (3R)-3-Hydroxydodecanoyl-[acyl-carrier protein] <=> trans-Dodec-2-enoyl-[acp] + H2O (R04965, EC 2.3.1.86). Catalysed by fatty acid synthase subunit beta, fungi type: POX_c04753, POX_e06170, POX_g09186.
20) trans-Dodec-2-enoyl-[acp] <=> Dodecanoyl-[acyl-carrier protein]. Dodecanoyl-[acyl-carrier protein] + NADP+ <=> trans-Dodec-2-enoyl-[acp] + NADPH + H+ (R04725, EC 2.3.1.86, 1.3.1.-). Catalysed by fatty acid synthase subunit beta, fungi type: POX_c04753, POX_e06170, POX_g09186; mitochondrial enoyl-[acyl-carrier protein] reductase / trans-2-enoyl-CoA reductase: POX_g09195.
21) Dodecanoyl-[acyl-carrier protein] + Malonyl-[acyl-carrier protein] <=> 3-Oxotetradecanoyl-[acp]. Dodecanoyl-[acyl-carrier protein] + Malonyl-[acyl-carrier protein] <=> 3-Oxotetradecanoyl-[acp] + CO2 + Acyl-carrier protein (R04726, EC 2.3.1.179, 2.3.1.86). Catalysed by fatty acid synthase subunit alpha, fungi type: POX_c04750, POX_e06168, POX_g09188; 3-oxoacyl-[acyl-carrier-protein] synthase II: POX_c04702.
22) 3-Oxotetradecanoyl-[acp] <=> (3R)-3-Hydroxytetradecanoyl-[acyl-carrier protein]. (3R)-3-Hydroxytetradecanoyl-[acyl-carrier protein] + NADP+ <=> 3-Oxotetradecanoyl-[acp] + NADPH + H+ (R04566, EC 1.1.1.100, 2.3.1.86). Catalysed by 3-oxoacyl-[acyl-carrier protein] reductase: POX_b03195, POX_b03429, POX_c03764; fatty acid synthase subunit alpha, fungi type: POX_c04750, POX_e06168, POX_g09188.
23) (3R)-3-Hydroxytetradecanoyl-[acyl-carrier protein] <=> trans-Tetradec-2-enoyl-[acp]. (3R)-3-Hydroxytetradecanoyl-[acyl-carrier protein] <=> trans-Tetradec-2-enoyl-[acp] + H2O (R04568, EC 2.3.1.86). Catalysed by fatty acid synthase subunit beta, fungi type: POX_c04753, POX_e06170, POX_g09186.
24) trans-Tetradec-2-enoyl-[acp] <=> Tetradecanoyl-[acp]. Tetradecanoyl-[acp] + NADP+ <=> trans-Tetradec-2-enoyl-[acp] + NADPH + H+ (R04967, EC 2.3.1.86, 1.3.1.-). Catalysed by fatty acid synthase subunit beta, fungi type: POX_c04753, POX_e06170, POX_g09186; mitochondrial enoyl-[acyl-carrier protein] reductase / trans-2-enoyl-CoA reductase: POX_g09195.
25) Tetradecanoyl-[acp] + Malonyl-[acyl-carrier protein] <=> 3-Oxohexadecanoyl-[acp]. Tetradecanoyl-[acp] + Malonyl-[acyl-carrier protein] <=> 3-Oxohexadecanoyl-[acp] + CO2 + Acyl-carrier protein (R04968, EC 2.3.1.179, 2.3.1.86). Catalysed by fatty acid synthase subunit alpha, fungi type: POX_c04750, POX_e06168, POX_g09188; 3-oxoacyl-[acyl-carrier-protein] synthase II: POX_c04702.
26) 3-Oxohexadecanoyl-[acp] <=> (3R)-3-Hydroxypalmitoyl-[acyl-carrier protein]. (3R)-3-Hydroxypalmitoyl-[acyl-carrier protein] + NADP+ <=> 3-Oxohexadecanoyl-[acp] + NADPH + H+ (R04543, EC 1.1.1.100, 2.3.1.86). Catalysed by 3-oxoacyl-[acyl-carrier protein] reductase: POX_b03195, POX_b03429, POX_c03764; fatty acid synthase subunit alpha, fungi type: POX_c04750, POX_e06168, POX_g09188.
27) (3R)-3-Hydroxypalmitoyl-[acyl-carrier protein] <=> trans-Hexadec-2-enoyl-[acp]. (3R)-3-Hydroxypalmitoyl-[acyl-carrier protein] <=> trans-Hexadec-2-enoyl-[acp] + H2O (R04544, EC 2.3.1.86). Catalysed by fatty acid synthase subunit beta, fungi type: POX_c04753, POX_e06170, POX_g09186.
28) trans-Hexadec-2-enoyl-[acp] <=> Hexadecanoyl-[acp]. Hexadecanoyl-[acp] + NADP+ <=> trans-Hexadec-2-enoyl-[acp] + NADPH + H+ (R04970, EC 2.3.1.86, 1.3.1.-). Catalysed by fatty acid synthase subunit beta, fungi type: POX_c04753, POX_e06170, POX_g09186; mitochondrial enoyl-[acyl-carrier protein] reductase / trans-2-enoyl-CoA reductase: POX_g09195.

## Ergocalciferol biosynthesis, FPP => ergosterol/ergocalciferol (module M00102, complete in this genome)
1) trans,trans-Farnesyl diphosphate <=> Presqualene diphosphate. 2 trans,trans-Farnesyl diphosphate <=> Diphosphate + Presqualene diphosphate (R00702, EC 2.5.1.21). Catalysed by farnesyl-diphosphate farnesyltransferase: POX_b01956.
2) Presqualene diphosphate <=> Squalene. Presqualene diphosphate + NADPH + H+ <=> Diphosphate + Squalene + NADP+ (R02872, EC 2.5.1.21). Catalysed by farnesyl-diphosphate farnesyltransferase: POX_b01956.
3) Squalene <=> (S)-2,3-Epoxysqualene. Squalene + Oxygen + [Reduced NADPH---hemoprotein reductase] <=> (S)-2,3-Epoxysqualene + [Oxidized NADPH---hemoprotein reductase] + H2O (R02874, EC 1.14.14.17). Catalysed by squalene monooxygenase: POX_a00343.
4) (S)-2,3-Epoxysqualene <=> Lanosterol (R03199, EC 5.4.99.7). Catalysed by lanosterol synthase: POX_a00430.
5) Lanosterol <=> 4,4-Dimethyl-5alpha-cholesta-8,14,24-trien-3beta-ol. Lanosterol + 3 [Reduced NADPH---hemoprotein reductase] + 3 Oxygen <=> 4,4-Dimethyl-5alpha-cholesta-8,14,24-trien-3beta-ol + Formate + 3 [Oxidized NADPH---hemoprotein reductase] + 4 H2O (R05640, EC 1.14.14.154). Catalysed by sterol 14alpha-demethylase: POX_h09602.
6) 4,4-Dimethyl-5alpha-cholesta-8,14,24-trien-3beta-ol <=> 14-Demethyllanosterol. 14-Demethyllanosterol + NADP+ <=> 4,4-Dimethyl-5alpha-cholesta-8,14,24-trien-3beta-ol + NADPH + H+ (R05639, EC 1.3.1.70). Catalysed by Delta14-sterol reductase: POX_e06779.
7) 14-Demethyllanosterol <=> 4alpha-Methylzymosterol-4-carboxylate. 14-Demethyllanosterol + 6 Ferrocytochrome b5 + 3 Oxygen + 6 H+ <=> 4alpha-Methylzymosterol-4-carboxylate + 6 Ferricytochrome b5 + 4 H2O (R07509, EC 1.14.18.9). Catalysed by methylsterol monooxygenase: POX_b02144.
8) 4alpha-Methylzymosterol-4-carboxylate <=> 3-Keto-4-methylzymosterol. 4alpha-Methylzymosterol-4-carboxylate + NADP+ <=> 3-Keto-4-methylzymosterol + NADPH + H+ + CO2 (R07494, EC 1.1.1.170). Catalysed by sterol-4alpha-carboxylate 3-dehydrogenase (decarboxylating): POX_h09856.
9) 3-Keto-4-methylzymosterol <=> 4alpha-Methylzymosterol. 3-Keto-4-methylzymosterol + NADPH + H+ <=> 4alpha-Methylzymosterol + NADP+ (R07495, EC 1.1.1.270). Catalysed by 3-keto steroid reductase: POX_a01511.
10) 4alpha-Methylzymosterol <=> 4alpha-Carboxy-5alpha-cholesta-8,24-dien-3beta-ol. 4alpha-Methylzymosterol + 6 Ferrocytochrome b5 + 3 Oxygen + 6 H+ <=> 4alpha-Carboxy-5alpha-cholesta-8,24-dien-3beta-ol + 6 Ferricytochrome b5 + 4 H2O (R12403, EC 1.14.18.9). Catalysed by methylsterol monooxygenase: POX_b02144.
11) 4alpha-Carboxy-5alpha-cholesta-8,24-dien-3beta-ol <=> Zymosterone. 4alpha-Carboxy-5alpha-cholesta-8,24-dien-3beta-ol + NADP+ <=> Zymosterone + NADPH + H+ + CO2 (R12404, EC 1.1.1.170). Catalysed by sterol-4alpha-carboxylate 3-dehydrogenase (decarboxylating): POX_h09856.
12) Zymosterone <=> Zymosterol. Zymosterone + NADPH + H+ <=> Zymosterol + NADP+ (R12405, EC 1.1.1.270). Catalysed by 3-keto steroid reductase: POX_a01511.
13) Zymosterol <=> Fecosterol. S-Adenosyl-L-methionine + Zymosterol <=> S-Adenosyl-L-homocysteine + Fecosterol (R04427, EC 2.1.1.41). Catalysed by sterol 24-C-methyltransferase: POX_g09270.
14) Fecosterol <=> Episterol (R07497). Catalysed by C-8 sterol isomerase: POX_e06914.
15) Episterol <=> 5-Dehydroepisterol. Episterol + 2 Ferrocytochrome b5 + Oxygen + 2 H+ <=> 5-Dehydroepisterol + 2 Ferricytochrome b5 + 2 H2O (R07491, EC 1.14.19.20). Catalysed by Delta7-sterol 5-desaturase: POX_c04465.
16) 5-Dehydroepisterol <=> Ergosta-5,7,22,24(28)-tetraen-3beta-ol. 5-Dehydroepisterol + NADPH + H+ + Oxygen <=> Ergosta-5,7,22,24(28)-tetraen-3beta-ol + NADP+ + 2 H2O (R07506, EC 1.14.19.41). Catalysed by sterol 22-desaturase: POX_e06874.
17) Ergosta-5,7,22,24(28)-tetraen-3beta-ol <=> Ergosterol. Ergosterol + NADP+ <=> Ergosta-5,7,22,24(28)-tetraen-3beta-ol + NADPH + H+ (R05641, EC 1.3.1.71). Catalysed by Delta24(24(1))-sterol reductase: POX_c04371, POX_e06448.
18) Ergosterol <=> Vitamin D2. Ergosterol + hn <=> Vitamin D2 (R03677). Non-enzymatic.

## Citrate cycle (TCA cycle, Krebs cycle) (module M00009, complete in this genome)
1) Acetyl-CoA + Oxaloacetate <=> Citrate. Citrate + CoA <=> Acetyl-CoA + H2O + Oxaloacetate (R00351, EC 2.3.3.1, 2.3.3.5). Catalysed by citrate synthase: POX_a00855, POX_f07626.
2) Citrate <=> Isocitrate. Citrate <=> cis-Aconitate + H2O (R01325, EC 4.2.1.3). Catalysed by aconitate hydratase: POX_a01787. Then: Isocitrate <=> cis-Aconitate + H2O (R01900, EC 4.2.1.3). Catalysed by aconitate hydratase: POX_a01787. Alternatively: Citrate <=> Isocitrate (R01324, EC 4.2.1.3). Catalysed by aconitate hydratase: POX_a01787.
3) Isocitrate <=> 2-Oxoglutarate. Isocitrate + NADP+ <=> Oxalosuccinate + NADPH + H+ (R01899, EC 1.1.1.42). Catalysed by isocitrate dehydrogenase: POX_g08743. Then: Oxalosuccinate <=> 2-Oxoglutarate + CO2 (R00268, EC 1.1.1.42). Catalysed by isocitrate dehydrogenase: POX_g08743. Alternatively: Isocitrate + NADP+ <=> 2-Oxoglutarate + CO2 + NADPH + H+ (R00267, EC 1.1.1.42). Catalysed by isocitrate dehydrogenase: POX_g08743. Alternatively: Isocitrate + NAD+ <=> 2-Oxoglutarate + CO2 + NADH + H+ (R00709, EC 1.1.1.41). Catalysed by isocitrate dehydrogenase (NAD+): POX_c03825, POX_e06516.
4) 2-Oxoglutarate + Enzyme N6-(lipoyl)lysine => [Dihydrolipoyllysine-residue succinyltransferase] S-succinyldihydrolipoyllysine. 2-Oxoglutarate + Thiamin diphosphate <=> 3-Carboxy-1-hydroxypropyl-ThPP + CO2 (R00621, EC 1.2.4.2). Catalysed by 2-oxoglutarate dehydrogenase E1 component: POX_a01388. Then: 3-Carboxy-1-hydroxypropyl-ThPP + Enzyme N6-(lipoyl)lysine <=> [Dihydrolipoyllysine-residue succinyltransferase] S-succinyldihydrolipoyllysine + Thiamin diphosphate (R03316, EC 1.2.4.2). Catalysed by 2-oxoglutarate dehydrogenase E1 component: POX_a01388. Alternatively: 2-Oxoglutarate + Enzyme N6-(lipoyl)lysine <=> [Dihydrolipoyllysine-residue succinyltransferase] S-succinyldihydrolipoyllysine + CO2 (R01700, EC 1.2.4.2). Catalysed by 2-oxoglutarate dehydrogenase E1 component: POX_a01388.
5) [Dihydrolipoyllysine-residue succinyltransferase] S-succinyldihydrolipoyllysine => Succinyl-CoA + Enzyme N6-(dihydrolipoyl)lysine. Succinyl-CoA + Enzyme N6-(dihydrolipoyl)lysine <=> CoA + [Dihydrolipoyllysine-residue succinyltransferase] S-succinyldihydrolipoyllysine (R02570, EC 2.3.1.61). Catalysed by 2-oxoglutarate dehydrogenase E2 component (dihydrolipoamide succinyltransferase): POX_g09148.
6) Enzyme N6-(dihydrolipoyl)lysine <=> Enzyme N6-(lipoyl)lysine. Enzyme N6-(dihydrolipoyl)lysine + NAD+ <=> Enzyme N6-(lipoyl)lysine + NADH + H+ (R07618, EC 1.8.1.4). Catalysed by dihydrolipoyl dehydrogenase: POX_g08941.
7) Succinyl-CoA <=> Succinate. GTP + Succinate + CoA <=> GDP + Orthophosphate + Succinyl-CoA (R00432, EC 6.2.1.4). Catalysed by succinyl-CoA synthetase alpha subunit: POX_a00709, POX_c04101; succinyl-CoA synthetase beta subunit: POX_b02189, POX_c04677. Alternatively: ITP + Succinate + CoA <=> IDP + Orthophosphate + Succinyl-CoA (R00727, EC 6.2.1.4). Catalysed by succinyl-CoA synthetase alpha subunit: POX_a00709, POX_c04101; succinyl-CoA synthetase beta subunit: POX_b02189, POX_c04677.
8) Succinate <=> Fumarate. Quinone + Succinate <=> Hydroquinone + Fumarate (R02164, EC 1.3.5.1). Catalysed by succinate dehydrogenase (ubiquinone) flavoprotein subunit: POX_g08987; succinate dehydrogenase (ubiquinone) iron-sulfur subunit: POX_d05533; succinate dehydrogenase (ubiquinone) cytochrome b560 subunit: POX_a00169, POX_a00796; succinate dehydrogenase (ubiquinone) membrane anchor subunit: POX_c03921.
9) Fumarate <=> (S)-Malate. (S)-Malate <=> Fumarate + H2O (R01082, EC 4.2.1.2). Catalysed by fumarate hydratase, class II: POX_f07532.
10) (S)-Malate <=> Oxaloacetate. (S)-Malate + NAD+ <=> Oxaloacetate + NADH + H+ (R00342, EC 1.1.1.37). Catalysed by malate dehydrogenase: POX_c04450, POX_e06184.

## Pentose phosphate pathway (Pentose phosphate cycle) (module M00004, complete in this genome)
1) beta-D-Glucose 6-phosphate <=> D-Glucono-1,5-lactone 6-phosphate. beta-D-Glucose 6-phosphate + NADP+ <=> D-Glucono-1,5-lactone 6-phosphate + NADPH + H+ (R02736, EC 1.1.1.363, 1.1.1.49). Catalysed by glucose-6-phosphate 1-dehydrogenase: POX_g08718. Alternatively: beta-D-Glucose 6-phosphate + NAD+ <=> D-Glucono-1,5-lactone 6-phosphate + NADH + H+ (R10907, EC 1.1.1.363). Catalysed by glucose-6-phosphate 1-dehydrogenase: POX_g08718.
2) D-Glucono-1,5-lactone 6-phosphate <=> 6-Phospho-D-gluconate. D-Glucono-1,5-lactone 6-phosphate + H2O <=> 6-Phospho-D-gluconate (R02035, EC 3.1.1.31). Catalysed by 6-phosphogluconolactonase: POX_e07063.
3) 6-Phospho-D-gluconate <=> D-Ribulose 5-phosphate. 6-Phospho-D-gluconate + NADP+ <=> D-Ribulose 5-phosphate + CO2 + NADPH + H+ (R01528, EC 1.1.1.44). Catalysed by 6-phosphogluconate dehydrogenase: POX_a01111, POX_a01154. Alternatively: 6-Phospho-D-gluconate + NAD+ <=> D-Ribulose 5-phosphate + CO2 + NADH + H+ (R10221, EC 1.1.1.343). Catalysed by 6-phosphogluconate dehydrogenase: POX_a01111, POX_a01154.
4) D-Ribulose 5-phosphate <=> D-Xylulose 5-phosphate (R01529, EC 5.1.3.1). Catalysed by ribulose-phosphate 3-epimerase: POX_h09876.
5) From the product of step 3: D-Ribulose 5-phosphate <=> D-Ribose 5-phosphate. D-Ribose 5-phosphate <=> D-Ribulose 5-phosphate (R01056, EC 5.3.1.6). Catalysed by ribose 5-phosphate isomerase A: POX_d04893; ribose 5-phosphate isomerase B: POX_e07102.
6) D-Ribose 5-phosphate + D-Xylulose 5-phosphate <=> Sedoheptulose 7-phosphate + D-Glyceraldehyde 3-phosphate. Sedoheptulose 7-phosphate + D-Glyceraldehyde 3-phosphate <=> D-Ribose 5-phosphate + D-Xylulose 5-phosphate (R01641, EC 2.2.1.1). Catalysed by transketolase: POX_c03665.
7) Sedoheptulose 7-phosphate + D-Glyceraldehyde 3-phosphate <=> D-Erythrose 4-phosphate + D-Fructose 6-phosphate (R08575, EC 2.2.1.2). Catalysed by transaldolase: POX_a00591.
8) D-Erythrose 4-phosphate + D-Xylulose 5-phosphate <=> D-Fructose 6-phosphate + D-Glyceraldehyde 3-phosphate. D-Fructose 6-phosphate + D-Glyceraldehyde 3-phosphate <=> D-Erythrose 4-phosphate + D-Xylulose 5-phosphate (R01067, EC 2.2.1.1). Catalysed by transketolase: POX_c03665.
9) D-Fructose 6-phosphate <=> alpha-D-Glucose 6-phosphate. alpha-D-Glucose 6-phosphate <=> D-Fructose 6-phosphate (R13199, EC 5.3.1.9). Catalysed by glucose-6-phosphate isomerase: POX_f07867.
10) alpha-D-Glucose 6-phosphate <=> beta-D-Glucose 6-phosphate (R02739, EC 5.1.3.15, 5.3.1.9). Catalysed by glucose-6-phosphate 1-epimerase: POX_b02422; glucose-6-phosphate isomerase: POX_f07867.

## Valine/isoleucine biosynthesis, pyruvate => valine / 2-oxobutanoate => isoleucine (module M00019, complete in this genome)
1) Pyruvate <=> (S)-2-Acetolactate. (S)-2-Acetolactate + CO2 <=> 2 Pyruvate (R00226, EC 2.2.1.6). Catalysed by acetolactate synthase I/II/III large subunit: POX_b03178, POX_d06024; acetolactate synthase I/III small subunit: POX_f07776.
2) (S)-2-Acetolactate <=> 3-Hydroxy-3-methyl-2-oxobutanoic acid (R05071, EC 1.1.1.86). Catalysed by ketol-acid reductoisomerase: POX_g08553.
3) 3-Hydroxy-3-methyl-2-oxobutanoic acid => (R)-2,3-Dihydroxy-3-methylbutanoate. (R)-2,3-Dihydroxy-3-methylbutanoate + NADP+ <=> 3-Hydroxy-3-methyl-2-oxobutanoic acid + NADPH + H+ (R04440, EC 1.1.1.86). Catalysed by ketol-acid reductoisomerase: POX_g08553.
Alternative to steps 2-3: (S)-2-Acetolactate => (R)-2,3-Dihydroxy-3-methylbutanoate. (R)-2,3-Dihydroxy-3-methylbutanoate + NADP+ <=> (S)-2-Acetolactate + NADPH + H+ (R04439, EC 1.1.1.86). Catalysed by ketol-acid reductoisomerase: POX_g08553.
4) (R)-2,3-Dihydroxy-3-methylbutanoate <=> 3-Methyl-2-oxobutanoic acid. (R)-2,3-Dihydroxy-3-methylbutanoate <=> 3-Methyl-2-oxobutanoic acid + H2O (R04441, EC 4.2.1.9). Catalysed by dihydroxy-acid dehydratase: POX_d06106, POX_e06831.
5) 3-Methyl-2-oxobutanoic acid <=> L-Valine. L-Valine + 2-Oxoglutarate <=> 3-Methyl-2-oxobutanoic acid + L-Glutamate (R01214, EC 2.6.1.42). Catalysed by branched-chain amino acid aminotransferase: POX_a00927, POX_b03459, POX_c04748, POX_f07935, POX_f08129.
6) New starting compound: 2-Oxobutanoate <=> (S)-2-Aceto-2-hydroxybutanoate. Pyruvate + 2-Oxobutanoate <=> (S)-2-Aceto-2-hydroxybutanoate + CO2 (R08648, EC 2.2.1.6). Catalysed by acetolactate synthase I/II/III large subunit: POX_b03178, POX_d06024; acetolactate synthase I/III small subunit: POX_f07776.
7) (S)-2-Aceto-2-hydroxybutanoate <=> (R)-3-Hydroxy-3-methyl-2-oxopentanoate (R05069, EC 1.1.1.86). Catalysed by ketol-acid reductoisomerase: POX_g08553.
8) (R)-3-Hydroxy-3-methyl-2-oxopentanoate => (R)-2,3-Dihydroxy-3-methylpentanoate. (R)-2,3-Dihydroxy-3-methylpentanoate + NADP+ <=> (R)-3-Hydroxy-3-methyl-2-oxopentanoate + NADPH + H+ (R05068, EC 1.1.1.86). Catalysed by ketol-acid reductoisomerase: POX_g08553.
9) (R)-2,3-Dihydroxy-3-methylpentanoate <=> (S)-3-Methyl-2-oxopentanoic acid. (R)-2,3-Dihydroxy-3-methylpentanoate <=> (S)-3-Methyl-2-oxopentanoic acid + H2O (R05070, EC 4.2.1.9). Catalysed by dihydroxy-acid dehydratase: POX_d06106, POX_e06831.
10) (S)-3-Methyl-2-oxopentanoic acid <=> L-Isoleucine. L-Isoleucine + 2-Oxoglutarate <=> (S)-3-Methyl-2-oxopentanoic acid + L-Glutamate (R02199, EC 2.6.1.42). Catalysed by branched-chain amino acid aminotransferase: POX_a00927, POX_b03459, POX_c04748, POX_f07935, POX_f08129.

## Histidine biosynthesis, PRPP => histidine (module M00026, complete in this genome)
1) 5-Phospho-alpha-D-ribose 1-diphosphate <=> 1-(5-Phospho-D-ribosyl)-ATP. 1-(5-Phospho-D-ribosyl)-ATP + Diphosphate <=> ATP + 5-Phospho-alpha-D-ribose 1-diphosphate (R01071, EC 2.4.2.17). Catalysed by ATP phosphoribosyltransferase: POX_c04258.
2) 1-(5-Phospho-D-ribosyl)-ATP <=> Phosphoribosyl-AMP. 1-(5-Phospho-D-ribosyl)-ATP + H2O <=> Phosphoribosyl-AMP + Diphosphate (R04035, EC 3.6.1.31). Catalysed by phosphoribosyl-ATP pyrophosphohydrolase / phosphoribosyl-AMP cyclohydrolase / histidinol dehydrogenase: POX_c03793.
3) Phosphoribosyl-AMP <=> 5-(5-Phospho-D-ribosylaminoformimino)-1-(5-phosphoribosyl)-imidazole-4-carboxamide. Phosphoribosyl-AMP + H2O <=> 5-(5-Phospho-D-ribosylaminoformimino)-1-(5-phosphoribosyl)-imidazole-4-carboxamide (R04037, EC 3.5.4.19). Catalysed by phosphoribosyl-ATP pyrophosphohydrolase / phosphoribosyl-AMP cyclohydrolase / histidinol dehydrogenase: POX_c03793.
4) 5-(5-Phospho-D-ribosylaminoformimino)-1-(5-phosphoribosyl)-imidazole-4-carboxamide <=> N-(5'-Phospho-D-1'-ribulosylformimino)-5-amino-1-(5''-phospho-D-ribosyl)-4-imidazolecarboxamide (R04640, EC 5.3.1.16). Catalysed by phosphoribosylformimino-5-aminoimidazole carboxamide ribotide isomerase: POX_a00714.
5) N-(5'-Phospho-D-1'-ribulosylformimino)-5-amino-1-(5''-phospho-D-ribosyl)-4-imidazolecarboxamide <=> D-erythro-1-(Imidazol-4-yl)glycerol 3-phosphate. N-(5'-Phospho-D-1'-ribulosylformimino)-5-amino-1-(5''-phospho-D-ribosyl)-4-imidazolecarboxamide + L-Glutamine <=> D-erythro-1-(Imidazol-4-yl)glycerol 3-phosphate + 1-(5'-Phosphoribosyl)-5-amino-4-imidazolecarboxamide + L-Glutamate (R04558, EC 4.3.2.10). Catalysed by imidazole glycerol-phosphate synthase: POX_h09567.
6) D-erythro-1-(Imidazol-4-yl)glycerol 3-phosphate <=> 3-(Imidazol-4-yl)-2-oxopropyl phosphate. D-erythro-1-(Imidazol-4-yl)glycerol 3-phosphate <=> 3-(Imidazol-4-yl)-2-oxopropyl phosphate + H2O (R03457, EC 4.2.1.19). Catalysed by imidazoleglycerol-phosphate dehydratase: POX_c04663.
7) 3-(Imidazol-4-yl)-2-oxopropyl phosphate <=> L-Histidinol phosphate. L-Histidinol phosphate + 2-Oxoglutarate <=> 3-(Imidazol-4-yl)-2-oxopropyl phosphate + L-Glutamate (R03243, EC 2.6.1.9). Catalysed by histidinol-phosphate aminotransferase: POX_c03733.
8) L-Histidinol phosphate <=> L-Histidinol. L-Histidinol phosphate + H2O <=> L-Histidinol + Orthophosphate (R03013, EC 3.1.3.15). Catalysed by histidinol-phosphatase (PHP family): POX_b02254.
9) L-Histidinol <=> L-Histidinal. L-Histidinol + NAD+ <=> L-Histidinal + NADH + H+ (R03012, EC 1.1.1.23). Catalysed by phosphoribosyl-ATP pyrophosphohydrolase / phosphoribosyl-AMP cyclohydrolase / histidinol dehydrogenase: POX_c03793.
10) L-Histidinal <=> L-Histidine. L-Histidinal + H2O + NAD+ <=> L-Histidine + NADH + H+ (R01163, EC 1.1.1.23). Catalysed by phosphoribosyl-ATP pyrophosphohydrolase / phosphoribosyl-AMP cyclohydrolase / histidinol dehydrogenase: POX_c03793.

## Glycolysis (Embden-Meyerhof pathway), glucose => pyruvate (module M00001, complete in this genome)
1) alpha-D-Glucose <=> alpha-D-Glucose 6-phosphate. ATP + alpha-D-Glucose <=> ADP + alpha-D-Glucose 6-phosphate (R01786, EC 2.7.1.1). Catalysed by hexokinase: POX_a00851, POX_c04316, POX_f07507, POX_f07661, POX_f07727.
2) alpha-D-Glucose 6-phosphate <=> D-Fructose 6-phosphate. Reaction R13199 (POX_f07867), as in step 9 of module M00004.
3) D-Fructose 6-phosphate <=> D-Fructose 1,6-bisphosphate. ATP + D-Fructose 6-phosphate <=> ADP + D-Fructose 1,6-bisphosphate (R00756, EC 2.7.1.11). Catalysed by 6-phosphofructokinase 1: POX_g09357.
4) D-Fructose 1,6-bisphosphate <=> Glycerone phosphate + D-Glyceraldehyde 3-phosphate (R01068, EC 4.1.2.13). Catalysed by fructose-bisphosphate aldolase, class II: POX_b03125, POX_d05530.
5) Glycerone phosphate <=> D-Glyceraldehyde 3-phosphate. D-Glyceraldehyde 3-phosphate <=> Glycerone phosphate (R01015, EC 5.3.1.1). Catalysed by triosephosphate isomerase (TIM): POX_d05468, POX_e07101.
6) D-Glyceraldehyde 3-phosphate <=> 3-Phospho-D-glyceroyl phosphate. D-Glyceraldehyde 3-phosphate + Orthophosphate + NAD+ <=> 3-Phospho-D-glyceroyl phosphate + NADH + H+ (R01061, EC 1.2.1.12). Catalysed by glyceraldehyde 3-phosphate dehydrogenase (phosphorylating): POX_a00047, POX_b03337.
7) 3-Phospho-D-glyceroyl phosphate <=> 3-Phospho-D-glycerate. ATP + 3-Phospho-D-glycerate <=> ADP + 3-Phospho-D-glyceroyl phosphate (R01512, EC 2.7.2.3). Catalysed by phosphoglycerate kinase: POX_d05637.
8) 3-Phospho-D-glycerate <=> 2-Phospho-D-glycerate. 2-Phospho-D-glycerate <=> 3-Phospho-D-glycerate (R01518, EC 5.4.2.12). Catalysed by 2,3-bisphosphoglycerate-independent phosphoglycerate mutase: POX_b02973.
9) 2-Phospho-D-glycerate <=> Phosphoenolpyruvate. 2-Phospho-D-glycerate <=> Phosphoenolpyruvate + H2O (R00658, EC 4.2.1.11). Catalysed by enolase 1/2/3: POX_c04778, POX_e06583.
10) Phosphoenolpyruvate <=> Pyruvate. ATP + Pyruvate <=> ADP + Phosphoenolpyruvate (R00200, EC 2.7.1.40). Catalysed by pyruvate kinase: POX_b02752.

## Lysine biosynthesis, AAA pathway, 2-oxoglutarate => 2-aminoadipate => lysine (module M00030, complete in this genome)
1) 2-Oxoglutarate + Acetyl-CoA <=> (R)-2-Hydroxybutane-1,2,4-tricarboxylate. Acetyl-CoA + H2O + 2-Oxoglutarate <=> (R)-2-Hydroxybutane-1,2,4-tricarboxylate + CoA (R00271, EC 2.3.3.14). Catalysed by homocitrate synthase: POX_f08046.
2) (R)-2-Hydroxybutane-1,2,4-tricarboxylate <=> (Z)-But-1-ene-1,2,4-tricarboxylate. Reaction R03444.
3) (Z)-But-1-ene-1,2,4-tricarboxylate <=> Homoisocitrate. Homoisocitrate <=> (Z)-But-1-ene-1,2,4-tricarboxylate + H2O (R04371, EC 4.2.1.36). Catalysed by homoaconitate hydratase: POX_c04492.
4) Homoisocitrate <=> 2-Oxoadipate. Homoisocitrate + NAD+ <=> 2-Oxoadipate + CO2 + NADH + H+ (R01934, EC 1.1.1.87). Catalysed by homoisocitrate dehydrogenase: POX_b02757.
5) 2-Oxoadipate <=> L-2-Aminoadipate. L-2-Aminoadipate + 2-Oxoglutarate <=> 2-Oxoadipate + L-Glutamate (R01939, EC 2.6.1.39). Catalysed by aromatic amino acid aminotransferase I / 2-aminoadipate transaminase: POX_a00237, POX_a01329.
6) L-2-Aminoadipate <=> L-2-Aminoadipate adenylate. L-2-Aminoadipate + ATP <=> L-2-Aminoadipate adenylate + Diphosphate (R03098, EC 1.2.1.95). Catalysed by L-2-aminoadipate reductase: POX_a01534.
7) L-2-Aminoadipate adenylate <=> alpha-Aminoadipoyl-S-acyl enzyme. L-2-Aminoadipate adenylate + Holo-Lys2 <=> alpha-Aminoadipoyl-S-acyl enzyme + AMP (R04863, EC 1.2.1.95). Catalysed by L-2-aminoadipate reductase: POX_a01534.
8) alpha-Aminoadipoyl-S-acyl enzyme <=> L-2-Aminoadipate 6-semialdehyde. alpha-Aminoadipoyl-S-acyl enzyme + NADPH + H+ <=> L-2-Aminoadipate 6-semialdehyde + Holo-Lys2 + NADP+ (R04390, EC 1.2.1.95). Catalysed by L-2-aminoadipate reductase: POX_a01534.
9) L-2-Aminoadipate 6-semialdehyde <=> N6-(L-1,3-Dicarboxypropyl)-L-lysine. N6-(L-1,3-Dicarboxypropyl)-L-lysine + NADP+ + H2O <=> L-Glutamate + L-2-Aminoadipate 6-semialdehyde + NADPH + H+ (R02315, EC 1.5.1.10). Catalysed by saccharopine dehydrogenase (NADP+, L-glutamate forming): POX_a01490.
